MetaCyc:L-phenylalanine degradation III in Arabidopsis thaliana
Subsystem of Model Exported from COBRA Toolbox (emilpaulitz/PCM), a genome-scale metabolic model of Arabidopsis thaliana. It holds 4 reactions and 2 genes.

1. L-Phenylalanine:2-oxoglutarate aminotransferase, EC 2.6.1.1, 2.6.1.9
   alpha-Ketoglutarate, 2-Oxoglutarate + Phenylalanine + 0.0246806 prot_Q9SIE1 => Glutamate + Phenylpyruvate  (chloroplast)
   Genes: AAT

2. L-Phenylalanine:2-oxoglutarate aminotransferase (reversible), EC 2.6.1.1, 2.6.1.9
   Glutamate + Phenylpyruvate + 0.0246806 prot_Q9SIE1 => alpha-Ketoglutarate, 2-Oxoglutarate + Phenylalanine  (chloroplast)
   Genes: AAT

3. L-Phenylalanine:2-oxoglutarate aminotransferase, EC 2.6.1.1, 2.6.1.9
   alpha-Ketoglutarate, 2-Oxoglutarate + Phenylalanine + 0.0241149 prot_P46248 => Glutamate + Phenylpyruvate  (chloroplast)
   Genes: ASP5

4. L-Phenylalanine:2-oxoglutarate aminotransferase (reversible), EC 2.6.1.1, 2.6.1.9
   Glutamate + Phenylpyruvate + 0.0241149 prot_P46248 => alpha-Ketoglutarate, 2-Oxoglutarate + Phenylalanine  (chloroplast)
   Genes: ASP5